Cofactor and Prosthetic Group Biosynthesis, FeS clusters metabolism in Pseudomonas putida KT2440
Subsystem of m9-EX_glc_e:3.72-EX_glcn_e:3.72Context_Model (extrevaro/e-merlin), a genome-scale metabolic model of Pseudomonas putida KT2440. It holds 3 reactions and 5 genes.
The model file names no subsystems; reactions are grouped by the subsystem or pathway that their identifiers have in BiGG, VMH, KEGG or MetaCyc, so a group may be only a fragment of its pathway.

- 2 Ferredoxin oxided form 2Fe 2S + 2 Fe2+ + 2 IscS with bound sulfur + IscU scaffold protein → 2 Ferredoxin oxided form 2Fe 2S + 4 H+ + 2 IscS sulfur acceptor protein + IscU with bound [2Fe-2S] cluster in the cytosol. ISC 2Fe 2S Synthesis, encoded by (PP_0842 and PP_0843 and PP_0844 and PP_0847) or (PP_0843 and PP_0844 and PP_0847 and PP_2435).
- 2 Ferredoxin oxided form 2Fe 2S + 2 Fe2+ + 2 IscS with bound sulfur + IscU with bound [2Fe-2S] cluster → 2 Ferredoxin oxided form 2Fe 2S + 4 H+ + 2 IscS sulfur acceptor protein + IscU with two bound [2Fe-2S] clusters in the cytosol. ISC 2Fe 2S Synthesis II, encoded by (PP_0842 and PP_0843 and PP_0844 and PP_0847) or (PP_0843 and PP_0844 and PP_0847 and PP_2435).
- 2 Ferredoxin oxided form 2Fe 2S + 4 H+ + IscU with two bound [2Fe-2S] clusters → 2 Ferredoxin oxided form 2Fe 2S + IscU with bound [4Fe-4S] cluster in the cytosol. ISC 4Fe 4S Reduction, encoded by PP_0843 and PP_0847.

Genes: PP_0842, PP_0843, PP_0844, PP_0847, PP_2435